Homologous recombination - Winmispira thermophila DSM 6578
KEGG pathway stq03440
Organism: Winmispira thermophila DSM 6578 (Prokaryotes > Bacteria > Spirochaetota > Winmispira)
The steps and any description are KEGG's general ones. This genome's genes are matched to them by orthology.
Class: Genetic Information Processing > Replication and repair

Genes:
  Spith_0668: single-stranded-DNA-specific exonuclease RecJ [K07462; EC 3.1.-.-]
  Spith_0839: single-strand binding protein [K03111]
  Spith_0003: DNA replication and repair protein recF [K03629]
  Spith_1698: DNA repair protein recO [K03584]
  Spith_2278: Recombination protein recR [K06187]
  Spith_1130: Protein recA [K03553]
  Spith_0225: DNA polymerase I [K02335; EC 2.7.7.7]
  Spith_1161: Holliday junction ATP-dependent DNA helicase ruvA [K03550]
  Spith_1160: Holliday junction ATP-dependent DNA helicase ruvB [K03551; EC 5.6.2.4]
  Spith_1162: Crossover junction endodeoxyribonuclease ruvC [K01159; EC 3.1.21.10]
  Spith_1363: ATP-dependent DNA helicase RecG [K03655; EC 5.6.2.4]
  Spith_1361: DNA polymerase III, alpha subunit [K02337; EC 2.7.7.7]
  Spith_0002: DNA polymerase III, beta subunit [K02338; EC 2.7.7.7]
  Spith_2280: DNA polymerase III, subunits gamma and tau [K02343; EC 2.7.7.7]
  Spith_2248: DNA polymerase III, delta subunit [K02340; EC 2.7.7.7]
  Spith_0564: DNA polymerase III domain-containing protein [K02341; EC 2.7.7.7]
  Spith_1235: DNA polymerase III, epsilon subunit [K02342; EC 2.7.7.7]
  Spith_1873: primosomal protein N' [K04066; EC 5.6.2.4]
